One subsystem of output (mishakula-group/BioEMMA_article), a genome-scale metabolic model of an organism or community that the file does not name: 11 reactions and 8 genes.

1. (2R,3S)-3-methylmalate:NAD+ oxidoreductase, EC 1.1.1.85
   NAD + D-erythro-3-Methylmalate => CO2 + NADH + 2-Oxobutyrate  (cytosol)
   Genes: BJKHBEAE_00189 or BJKHBEAE_01568
   KEGG R00994; MetaNetX MNXR106779

2. L-Leucine:2-oxoglutarate aminotransferase, EC 2.6.1.6, 2.6.1.42
   2-Oxoglutarate + L-Leucine <=> L-Glutamate + 4MOP  (cytosol)
   Genes: BJKHBEAE_00475 or BJKHBEAE_01739 or BJKHBEAE_03046
   KEGG R01090; MetaNetX MNXR96229

3. L-Valine:2-oxoglutarate aminotransferase, EC 2.6.1.6, 2.6.1.42
   2-Oxoglutarate + L-Valine <=> L-Glutamate + 3-Methyl-2-oxobutanoate  (cytosol)
   Genes: BJKHBEAE_00475 or BJKHBEAE_01739 or BJKHBEAE_03046
   KEGG R01214; MetaNetX MNXR96230

4. L-Isoleucine:2-oxoglutarate aminotransferase, EC 2.6.1.6, 2.6.1.42
   2-Oxoglutarate + L-Isoleucine <=> L-Glutamate + 3MOP  (cytosol)
   Genes: BJKHBEAE_00475 or BJKHBEAE_01739 or BJKHBEAE_03046
   KEGG R02199; MetaNetX MNXR96228

5. acetyl-CoA:3-methyl-2-oxobutanoate C-acetyltransferase (thioester-hydrolysing, carboxymethyl-forming), EC 2.3.3.13
   H2O + Acetyl-CoA + 3-Methyl-2-oxobutanoate => H+ + CoA + 2-Isopropylmalate  (cytosol)
   Genes: BJKHBEAE_01569
   KEGG R01213; MetaNetX MNXR100879

6. 2-Isopropylmalate hydro-lyase, EC 4.2.1.33
   2-Isopropylmalate <=> H2O + 2-Isopropylmaleate  (cytosol)
   Genes: BJKHBEAE_01566 and BJKHBEAE_01567
   KEGG R03968; MetaNetX MNXR100826

7. 3-Isopropylmalate hydro-lyase, EC 4.2.1.33
   3-Isopropylmalate <=> H2O + 2-Isopropylmaleate  (cytosol)
   Genes: BJKHBEAE_01566 and BJKHBEAE_01567
   KEGG R04001; MetaNetX MNXR100827

8. 3-isopropylmalate dehydratase, EC 4.2.1.33
   2-Isopropylmalate <=> 3-Isopropylmalate  (cytosol)
   Genes: BJKHBEAE_01566 and BJKHBEAE_01567
   KEGG R10170; MetaNetX MNXR113536

9. 3-Isopropylmalate:NAD+ oxidoreductase, EC 1.1.1.85
   NAD + 3-Isopropylmalate <=> H+ + NADH + 2-isopropyl-3-oxosuccinate  (cytosol)
   Genes: BJKHBEAE_00189 or BJKHBEAE_01568
   KEGG R04426; MetaNetX MNXR100878

10. 2-Oxo-4-methyl-3-carboxypentanoate decarboxylation, EC 1.1.1.85
   H+ + 2-isopropyl-3-oxosuccinate => CO2 + 4MOP  (cytosol)
   KEGG R01652; MetaNetX MNXR102180

11. 3-isopropylmalate dehydrogenase, EC 1.1.1.85
   NAD + 3-Isopropylmalate => CO2 + NADH + 4MOP  (cytosol)
   Genes: BJKHBEAE_00189 or BJKHBEAE_01568
   KEGG R10052; MetaNetX MNXR113436

Subsystem: L-leucine biosynthesis